EMBL GEMs Olsenella uli DSM 7084: Murein Recycling
Organism: Olsenella uli DSM 7084
10 reactions and 2 genes.
The model file names no subsystems; reactions are grouped by the subsystem or pathway that their identifiers have in BiGG, VMH, KEGG or MetaCyc, so a group may be only a fragment of its pathway.

1. Murein D,D-endopeptidase (murein4px4px4p) (periplasm) (MDDEP4pp)
   H2O + Three disacharide linked murein units (tetrapeptide crosslinked tetrapeptide (A2pm->D-ala) & tetrapeptide corsslinked tetrapeptide (A2pm->D-ala)) (middle of chain) → Three disacharide linked murein units (tetrapeptide crosslinked tetrapeptide (A2pm->D-ala), one uncrosslinked tetrapaptide) (middle of chain)  (periplasm)

2. Murein lytic transglycosylase (murein4px4p4p) (periplasm) (MLTGY4pp)
   Three disacharide linked murein units (tetrapeptide crosslinked tetrapeptide (A2pm->D-ala), one uncrosslinked tetrapaptide) (middle of chain) → N-Acetyl-D-glucosamine(anhydrous)N-Acetylmuramyl-tetrapeptide + Two disacharide linked murein units, tetrapeptide corsslinked tetrapeptide (A2pm->D-ala) (middle of chain)  (periplasm)
   Genes: OLSU_RS06590

3. N-Acetyl-D-glucosamine(anhydrous)N-Acetylmuramyl-tetrapeptide amidase (periplasm) (AGM4PApp)
   N-Acetyl-D-glucosamine(anhydrous)N-Acetylmuramyl-tetrapeptide + H2O → L-alanine-D-glutamate-meso-2,6-diaminoheptanedioate-D-alanine + N-Acetyl-D-glucosamine(anhydrous)N-Acetylmuramic acid  (periplasm)
   Genes: OLSU_RS07805

4. Tetrapeptide L,D-carboxypeptidase (periplasm) (4PCPpp)
   L-alanine-D-glutamate-meso-2,6-diaminoheptanedioate-D-alanine + H2O → L-alanine-D-glutamate-meso-2,6-diaminoheptanedioate + D-Alanine  (periplasm)

5. N-Acetyl-D-glucosamine(anhydrous)N-Acetylmuramyl-tetrapeptide L,D-carboxypeptidase (periplasmic) (AGM4PCPpp)
   N-Acetyl-D-glucosamine(anhydrous)N-Acetylmuramyl-tetrapeptide + H2O → D-Alanine + N-Acetyl-D-glucosamine(anhydrous)N-Acetylmuramyl-tripeptide  (periplasm)

6. N-Acetyl-D-glucosamine(anhydrous)N-Acetylmuramyl-tripeptide amidase (periplasm) (AGM3PApp)
   N-Acetyl-D-glucosamine(anhydrous)N-Acetylmuramyl-tripeptide + H2O → L-alanine-D-glutamate-meso-2,6-diaminoheptanedioate + N-Acetyl-D-glucosamine(anhydrous)N-Acetylmuramic acid  (periplasm)
   Genes: OLSU_RS07805

7. Murein D,D-endopeptidase (murein4px4p) (periplasm) (MDDEP1pp)
   H2O + Two disacharide linked murein units, tetrapeptide corsslinked tetrapeptide (A2pm->D-ala) (middle of chain) → Two linked disacharide tetrapeptide murein units (uncrosslinked, middle of chain)  (periplasm)

8. Murein lytic transglycosylase (murein4p4p) (periplasm) (MLTGY1pp)
   Two linked disacharide tetrapeptide murein units (uncrosslinked, middle of chain) → 2 N-Acetyl-D-glucosamine(anhydrous)N-Acetylmuramyl-tetrapeptide  (periplasm)
   Genes: OLSU_RS06590

9. Murein L,D-endopeptidase (murein5px3p) (periplasm) (MLDEP2pp)
   H2O + Two disacharide linked murein units, pentapeptide corsslinked tripeptide (A2pm->A2pm) (middle of chain) → Two linked disacharide pentapeptide and tripeptide murein units (uncrosslinked, middle of chain)  (periplasm)

10. Murein lytic transglycosylase (murein4p3p) (periplasm) (MLTGY2pp)
   Two linked disacharide tetrapeptide and tripeptide murein units (uncrosslinked, middle of chain) → N-Acetyl-D-glucosamine(anhydrous)N-Acetylmuramyl-tripeptide + N-Acetyl-D-glucosamine(anhydrous)N-Acetylmuramyl-tetrapeptide  (periplasm)
   Genes: OLSU_RS06590